Path2Models BMID000000141805: Polyketide sugar unit biosynthesis
Organism: Streptococcus agalactiae serotype V (strain ATCC BAA-611 / 2603 V/R)
4 reactions and 8 genes.
The model assigns no subsystems; reactions are grouped by the KEGG pathway of their KEGG reaction, so a group may be only a fragment of its pathway. Arrows are two-way because the pipeline did not curate directions.

reaction | equation | compartment | EC | gene rule | PMID
dTDP-6-deoxy-L-talose:NADP+ 4-oxidoreductase | H(+) + dTDP-4-dehydro-6-deoxy-L-mannose(2-) + NADPH <-> NADP(+) + dTDP-6-deoxy-beta-L-mannose | intracellular | 1.1.1.133, 1.1.1.134 | SAG1424 or MetaCyc_GHVY_1520_MONOMER | -
dTDP-4-dehydro-6-deoxy-D-glucose 3,5-epimerase | dTDP-4-dehydro-6-deoxy-L-mannose(2-) <-> dTDP-4-dehydro-6-deoxy-alpha-D-glucose | intracellular | 5.1.3.13 | SAG1199 or MetaCyc_GHVY_1293_MONOMER | -
dTDPglucose 4,6-hydro-lyase | H2O + dTDP-4-dehydro-6-deoxy-alpha-D-glucose <-> dTDP-alpha-D-glucose | intracellular | 4.2.1.46 | SAG1198 or MetaCyc_GHVY_1292_MONOMER | -
dTTP:alpha-D-glucose-1-phosphate thymidylyltransferase | H(+) + diphosphate(3-) + dTDP-alpha-D-glucose <-> H(+) + dTTP(3-) + alpha-D-glucose 1-phosphate(2-) | intracellular | 2.7.7.24, 2.7.7.33 | SAG1200 or MetaCyc_GHVY_1294_MONOMER | -